A KEGG organism pathway
Organism: Enterobacter cloacae ECNIH2 (Prokaryotes > Bacteria > Enterobacteria > Enterobacter)
Projected from a reference pathway through KEGG orthologs, so not all of it need apply to this organism.

## Reactions
* L-Selenocysteine => L-Alanine + Hydrogen selenide. L-Selenocysteine + Reduced acceptor <=> Hydrogen selenide + L-Alanine + Acceptor (R03599, EC 4.4.1.16). Catalysed by cysteine desulfurase / selenocysteine lyase: ECNIH2_10000.
* Hydrogen selenide => Selenophosphoric acid. ATP + Hydrogen selenide + H2O <=> AMP + Selenophosphoric acid + Orthophosphate (R03595, EC 2.7.9.3). Catalysed by selenide, water dikinase: ECNIH2_09560.
* L-Seryl-tRNA(Sec) + Selenophosphoric acid => L-Selenocysteinyl-tRNA(Sec). L-Seryl-tRNA(Sec) + Selenophosphoric acid <=> L-Selenocysteinyl-tRNA(Sec) + Orthophosphate (R08219, EC 2.9.1.1). Catalysed by L-seryl-tRNA(Ser) seleniumtransferase: ECNIH2_03400, ECNIH2_22665.
* Selenate => Adenylyl selenate. ATP + Selenate <=> Diphosphate + Adenylyl selenate (R04929, EC 2.7.7.4). Catalysed by sulfate adenylyltransferase subunit 1: cysN (ECNIH2_18180); sulfate adenylyltransferase subunit 2: ECNIH2_18185.
* Se-Methyl-L-selenocysteine => Methaneselenol. Se-Methyl-L-selenocysteine + H2O <=> Pyruvate + Ammonia + Methaneselenol (R09366, EC 4.4.1.1). Catalysed by cystathionine gamma-lyase: ECNIH2_10025.
* L-Selenocysteine => L-Selenocystathionine. O-Phosphorylhomoserine + L-Selenocysteine <=> L-Selenocystathionine + Orthophosphate (R04944, EC 2.5.1.48). Catalysed by cystathionine gamma-synthase: ECNIH2_22915.
* L-Selenocystathionine => Selenohomocysteine. L-Selenocystathionine + H2O <=> Selenohomocysteine + Ammonia + Pyruvate (R04941, EC 4.4.1.13). Catalysed by cysteine-S-conjugate beta-lyase: ECNIH2_19425; cysteine-S-conjugate beta-lyase: ECNIH2_20515, ECNIH2_10345.
* Selenohomocysteine => L-Selenomethionine. Selenohomocysteine + 5-Methyltetrahydropteroyltri-L-glutamate <=> L-Selenomethionine + Tetrahydropteroyltri-L-glutamate (R09365, EC 2.1.1.13, 2.1.1.14). Catalysed by 5-methyltetrahydrofolate--homocysteine methyltransferase: metH (ECNIH2_02015); 5-methyltetrahydropteroyltriglutamate--homocysteine methyltransferase: ECNIH2_01635, ECNIH2_11050.
* L-Selenomethionine => Methaneselenol. L-Selenomethionine + H2O <=> Methaneselenol + Ammonia + 2-Oxobutanoate (R04770, EC 4.4.1.1). Catalysed by cystathionine gamma-lyase: ECNIH2_10025.
* L-Selenomethionine => Selenomethionyl-tRNA(Met). ATP + L-Selenomethionine + tRNA(Met) <=> AMP + Diphosphate + Selenomethionyl-tRNA(Met) (R04773, EC 6.1.1.10). Catalysed by methionyl-tRNA synthetase: metG (ECNIH2_15440).
* L-Selenocysteine => L-Selenocystathionine. O-Succinyl-L-homoserine + L-Selenocysteine <=> L-Selenocystathionine + Succinate (R04946, EC 2.5.1.48). Catalysed by cystathionine gamma-synthase: ECNIH2_22915.
* Selenite => Hydrogen selenide. Hydrogen selenide + 3 NADP+ + 3 H2O <=> Selenite + 3 NADPH + 5 H+ (R03596, EC 1.8.1.9). Catalysed by thioredoxin reductase (NADPH): ECNIH2_08330.
* Methylselenic acid => Methaneselenol. 2 NADPH + 2 H+ + Methylselenic acid <=> 2 NADP+ + 2 H2O + Methaneselenol (R09372, EC 1.8.1.9). Catalysed by thioredoxin reductase (NADPH): ECNIH2_08330.

This pathway is Selenocompound metabolism - Enterobacter cloacae ECNIH2.
KEGG pathway ecle00450
Class: Metabolism > Metabolism of other amino acids
